One subsystem of HeartModel (BonnieDougherty/Cardiotoxicity), a genome-scale metabolic model of Homo sapiens: 127 reactions and 103 genes.

reaction | equation | compartment | EC | gene rule | PMID
RCR10832 | glycerol + NADP+ => glyceraldehyde + H+ + NADPH | mitochondrion | 1.1.1.1, 1.1.1.2, 1.1.1.21, 1.1.1.72 | AKR1A1 or ADH5 or ADH7 or AKR1B1 or ADH6 or ADH4 or ADH1B or ADH1C or AKR1B10 or ADH1A | 11716357, 6753936, 6815419, 8916913, 9693960
RCR13141 | glyceraldehyde + H2O + NAD+ => glycerate + H+ + NADH | mitochondrion | 1.2.1.3 | ALDH2 or ALDH9A1 or ALDH3A2 or ALDH7A1 or ALDH1B1 | -
RCR10851 | 1-acylglycerol-LD-SM pool + ATP => 1-acylglycerol-3P-LD-SM pool + ADP | cytosol | 2.7.1.94 | AGK | -
RCR10856 | 1-acylglycerol-3P-LD-SM pool + acyl-CoA-LD-SM pool => CoA + phosphatidate-LD-SM pool | cytosol | 2.3.1.51 | ABHD5 or AGPAT4 or MBOAT2 or AGPAT1 or AGPAT2 or AGPAT5 or MBOAT1 or LCLAT1 or AGPAT3 | -
RCR13166 | H2O + phosphatidate-LD-SM pool => 1,2-diacylglycerol-LD-SM pool + Pi | cytosol | 3.1.3.4 | PLPP2 or LPIN1 or PLPP3 or LPIN3 or LPIN2 or PLPPR3 or PLPP4 or PLPP5 or PLPPR4 or PLPP1 or PLPPR2 | -
RCR10855 | 1-acylglycerol-3P-LD-PE pool + acyl-CoA-LD-PE pool => CoA + phosphatidate-LD-PE pool | cytosol | 2.3.1.51 | ABHD5 or AGPAT4 or MBOAT2 or AGPAT1 or AGPAT2 or AGPAT5 or MBOAT1 or LCLAT1 or AGPAT3 | -
RCR10857 | H2O + phosphatidate-LD-PE pool => 1,2-diacylglycerol-LD-PE pool + Pi | cytosol | 3.1.3.4 | PLPP2 or LPIN1 or PLPP3 or LPIN3 or LPIN2 or PLPPR3 or PLPP4 or PLPP5 or PLPPR4 or PLPP1 or PLPPR2 | -
RCR14580 | 1,2-diacylglycerol-LD-PE pool + CDP-ethanolamine => CMP + PE-LD pool | cytosol | 2.7.8.1 | CEPT1 or SELENOI | -
RCR14581 | PE-LD pool + serine => ethanolamine + PS-LD pool | cytosol | 2.7.8.29 | PTDSS2 | -
RCR13179 | ethanolamine => acetaldehyde + NH3 | cytosol | 4.3.1.7 | - | -
RCR13180 | ATP + ethanolamine => ADP + ethanolamine-phosphate | cytosol | 2.7.1.82 | CHKA or CHKB or ETNK2 or ETNK1 | -
RCR13182 | CTP + ethanolamine-phosphate => CDP-ethanolamine + PPi | cytosol | 2.7.7.14 | PCYT2 | -
RCR13170 | 1,2-diacylglycerol-LD-PS pool + CDP-ethanolamine => CMP + PE-PS-LD pool | cytosol | 2.7.8.1 | CEPT1 or SELENOI | -
RCR13171 | CO2 + PE-PS-LD pool => PS-LD pool | cytosol | 4.1.1.65 | PISD | -
RCR13183 | H2O + PS-LD pool => phosphatidate-LD-PS pool + serine | cytosol | 3.1.4.4 | PLD1 or PLD3 or PLD2 or PLD4 | -
RCR13165 | H2O + phosphatidate-LD-PS pool => 1,2-diacylglycerol-LD-PS pool + Pi | cytosol | 3.1.3.4 | PLPP2 or LPIN1 or PLPP3 or LPIN3 or LPIN2 or PLPPR3 or PLPP4 or PLPP5 or PLPPR4 or PLPP1 or PLPPR2 | -
RCR10860 | PC-LD pool + serine => choline + PS-LD pool | cytosol | 2.7.8.29 | PTDSS1 | -
RCR13176 | ATP + choline => ADP + phosphocholine | cytosol | 2.7.1.32 | CHKA or CHKB | -
RCR13177 | CTP + phosphocholine => CDP-choline + H+ + PPi | cytosol | 2.7.7.15 | PCYT1A or PCYT1B | -
RCR10861 | 1,2-diacylglycerol-LD-PC pool + CDP-choline + H+ => CMP + PC-LD pool | cytosol | 2.7.8.2 | CEPT1 or CHPT1 | -
RCR10863 | cholesterol + PC-LD pool => 2-lysolecithin pool + cholesterol-ester pool | cytosol | 2.3.1.43 | LCAT | -
RCR10862 | 2-lysolecithin pool + acyl-CoA-LD-PC pool => CoA + PC-LD pool | cytosol | 2.3.1.23 | LPCAT1 or LPCAT3 or LPCAT2 or LPCAT4 | -
RCR13172 | H2O + PC-LD pool => choline + phosphatidate-LD-PC pool | cytosol | 3.1.4.4 | PLD1 or PLD3 or PLD2 or PLD4 or PLD6 | -
RCR13164 | H2O + phosphatidate-LD-PC pool => 1,2-diacylglycerol-LD-PC pool + Pi | cytosol | 3.1.3.4 | PLPP2 or LPIN1 or PLPP3 or LPIN3 or LPIN2 or PLPPR3 or PLPP4 or PLPP5 or PLPPR4 or PLPP1 or PLPPR2 | -
RCR10894 | 1-alkyl-2-acylglycerol + CDP-choline => 1-radyl-2-acyl-sn-glycero-3-phosphocholine + CMP | cytosol | 2.7.8.2 | CEPT1 or CHPT1 | -
RCR13366 | 1-radyl-2-acyl-sn-glycero-3-phosphocholine + H2O => 1-organyl-2-lyso-sn-glycero-3-phosphocholine + fatty acid-LD-TG2 pool | cytosol | 3.1.1.4 | PLAAT3 or PLA2G4B or PLA2G4E or PLA2G4F or PLA2G2D or PLA2G4D or PLA2G2E or PLA2G2C or PLA2G3 or PLA2G1B or PLA2G2A or PLA2G4A or PLA2G5 or PLA2G2F or PLA2G12A or PLA2G6 or PLA2G10 or PLA2G12B or PLA2G4C or JMJD7-PLA2G4B or PLB1 | -
RCR10255 | 1-organyl-2-lyso-sn-glycero-3-phosphocholine + acetyl-CoA => 2-acetyl-1-alkyl-sn-glycero-3-phosphocholine + CoA | cytosol | 2.3.1.67 | LPCAT1 or LPCAT2 | -
RCR10254 | 2-acetyl-1-alkyl-sn-glycero-3-phosphocholine + H2O => 1-organyl-2-lyso-sn-glycero-3-phosphocholine + acetate | cytosol | 3.1.1.47 | PAFAH1B1 or PAFAH1B2 or ASPG or PAFAH1B3 or PAFAH2 | -
RCR10380 | 2-acetyl-1-alkyl-sn-glycero-3-phosphocholine + H2O => 1-alkyl-2-lysoglycerol-3-phosphocholine + acetate | cytosol | 3.1.1.47 | PAFAH1B1 or PAFAH1B2 or ASPG or PAFAH1B3 or PAFAH2 | -
RCR10381 | 1-alkyl-2-lysoglycerol-3-phosphocholine + acetyl-CoA => 2-acetyl-1-alkyl-sn-glycero-3-phosphocholine + CoA | cytosol | - | LPCAT4 or LPCAT2 or LPCAT1 | -
RCR13189 | alkyl-glycerone-3-phosphate + fatty acid-LD-TG2 pool => 2-acyl-1-alkyl-sn-glycero-3-phosphate + H2O | cytosol | - | - | -
RCR13363 | 2-acyl-1-alkyl-sn-glycero-3-phosphate + H2O => 1-alkyl-2-acylglycerol + Pi | cytosol | 3.1.3.4 | PLPP2 or LPIN1 or PLPP3 or LPIN3 or LPIN2 or PLPPR3 or PLPP4 or PLPP5 or PLPPR4 or PLPP1 or PLPPR2 | -
RCR13154 | 1,2-diacylglycerol-bile-PC pool + CDP-choline + H+ => bile-PC pool + CMP | cytosol | 2.7.8.2 | CEPT1 or CHPT1 | -
RCR13193 | H2O + phosphocholine => choline + Pi | cytosol | 3.1.3.75 | PHOSPHO1 | 15175005
RCR14582 | PS-LD pool => CO2 + PE-LD pool | cytosol | 4.1.1.65 | PISD | -
RCR14583 | H2O + PE-LD pool => ethanolamine + phosphatidate-LD-PE pool | cytosol | 3.1.4.4 | PLD1 or PLD3 or PLD2 or PLD4 | -
RCR14586 | PE-LD pool + SAM => PE-NME-LD pool + SAH | cytosol | 2.1.1.17 | PEMT | -
RCR10865 | PE-NME-LD pool + SAM => PPE-NME2-LD pool + SAH | cytosol | 2.1.1.17 | PEMT | -
RCR10866 | H+ + PPE-NME2-LD pool + SAM => PC-LD pool + SAH | cytosol | 2.1.1.17 | PEMT | -
RCR13184 | ethanolamine-phosphate + SAM => N-methylethanolamine-phosphate + SAH | cytosol | 2.1.1.103 | CYP27A1 | -
RCR13185 | N-methylethanolamine-phosphate + SAM => phosphodimethylethanolamine + SAH | cytosol | 2.1.1.103 | CYP27A1 | -
RCR13186 | H+ + phosphodimethylethanolamine + SAM => phosphocholine + SAH | cytosol | 2.1.1.103 | CYP27A1 | -
RCR13139 | glyceraldehyde + H+ + NADPH <=> glycerol + NADP+ | cytosol | 1.1.1.1, 1.1.1.2, 1.1.1.21, 1.1.1.72 | AKR1A1 or ADH5 or ADH7 or AKR1B1 or ADH6 or ADH4 or ADH1B or ADH1C or AKR1B10 or ADH1A | 11716357, 6753936, 6815419, 8916913, 9693960
RCR13140 | glyceraldehyde + H2O + NAD+ => glycerate + H+ + NADH | cytosol | 1.2.1.3 | ALDH2 or ALDH9A1 or ALDH3A2 or ALDH7A1 or ALDH1B1 | -
RCR13155 | acyl-CoA-CL pool + sn-glycerol-3-phosphate => 1-acylglycerol-3P-CL pool + CoA | mitochondrion | 2.3.1.15 | GPAM or GPAT3 or GPAT4 or GPAT2 | -
RCR13156 | 1-acylglycerol-3P-CL pool + acyl-CoA-CL pool => CoA + phosphatidate-CL pool | mitochondrion | 2.3.1.51 | ABHD5 or AGPAT4 or MBOAT2 or AGPAT1 or AGPAT2 or AGPAT5 or MBOAT1 or LCLAT1 or AGPAT3 | -
RCR10854 | CTP + phosphatidate-CL pool => CDP-diacylglycerol-CL pool + PPi | mitochondrion | 2.7.7.41 | CDS1 or CDS2 | -
RCR13157 | CDP-diacylglycerol-CL pool + sn-glycerol-3-phosphate => CMP + PGP-CL pool | mitochondrion | 2.7.8.5 | PGS1 | -
RCR13158 | H2O + PGP-CL pool => PG-CL pool + Pi | mitochondrion | 3.1.3.27 | - | -
RCR13159 | CDP-diacylglycerol-CL pool + PG-CL pool => CL pool + CMP | mitochondrion | 2.7.8.- | CRLS1 | -
RCR13160 | 1-acylglycerol-3P-LD-PC pool + acyl-CoA-LD-PC pool => CoA + phosphatidate-LD-PC pool | cytosol | 2.3.1.51 | ABHD5 or AGPAT4 or MBOAT2 or AGPAT1 or AGPAT2 or AGPAT5 or MBOAT1 or LCLAT1 or AGPAT3 | -
RCR13161 | 1-acylglycerol-3P-LD-PS pool + acyl-CoA-LD-PS pool => CoA + phosphatidate-LD-PS pool | cytosol | 2.3.1.51 | ABHD5 or AGPAT4 or MBOAT2 or AGPAT1 or AGPAT2 or AGPAT5 or MBOAT1 or LCLAT1 or AGPAT3 | -
RCR13162 | 1-acylglycerol-3P-LD-PI pool + acyl-CoA-LD-PI pool => CoA + phosphatidate-LD-PI pool | cytosol | 2.3.1.51 | ABHD5 or AGPAT4 or MBOAT2 or AGPAT1 or AGPAT2 or AGPAT5 or MBOAT1 or LCLAT1 or AGPAT3 | -
RCR13168 | CDP-diacylglycerol-LD-PI pool + PPi <=> CTP + phosphatidate-LD-PI pool | cytosol | 2.7.7.41 | CDS1 or CDS2 | -
RCR13163 | 1-acylglycerol-3P-bile-PC pool + acyl-CoA-bile-PC pool => CoA + phosphatidate-bile-PC pool | cytosol | 2.3.1.51 | ABHD5 or AGPAT4 or MBOAT2 or AGPAT1 or AGPAT2 or AGPAT5 or MBOAT1 or LCLAT1 or AGPAT3 | -
RCR13167 | H2O + phosphatidate-bile-PC pool => 1,2-diacylglycerol-bile-PC pool + Pi | cytosol | 3.1.3.4 | PLPP2 or LPIN1 or PLPP3 or LPIN3 or LPIN2 or PLPPR3 or PLPP4 or PLPP5 or PLPPR4 or PLPP1 or PLPPR2 | -
RCR13169 | CDP-diacylglycerol-LD-PI pool + inositol => CMP + PI pool | cytosol | 2.7.8.11 | CDIPT | -
RCR13187 | 1-acylglycerol-3P-LD-TG1 pool + NADP+ <=> acylglycerone-phosphate + H+ + NADPH | cytosol | 1.1.1.2 | AKR1A1 | -
RCR13196 | H2O + PC-LD pool => choline + phosphatidate-LD-PC pool | endoplasmic reticulum | 3.1.4.4 | PLD1 or PLD3 or PLD2 or PLD4 | -
RCR13360 | 2 H+ + 2 NADPH + palmitoyl-CoA => CoA + hexadecanol + 2 NADP+ | compartment p | 1.2.1.2 | FAR1 or FAR2 | -
RCR13188 | acylglycerone-phosphate + hexadecanol => alkyl-glycerone-3-phosphate + palmitate | compartment p | 2.5.1.26 | AGPS | -
RCR14573 | 1-acylglycerol-3P-LD-TG1 pool + acyl-CoA-LD-TG2 pool => CoA + phosphatidate-LD-TAG pool | cytosol | 2.3.1.51 | ABHD5 or AGPAT4 or MBOAT2 or AGPAT1 or AGPAT2 or AGPAT5 or MBOAT1 or LCLAT1 or AGPAT3 | -
RCR14574 | H2O + phosphatidate-LD-TAG pool => 1,2-diacylglycerol-LD-TAG pool + Pi | cytosol | 3.1.3.4 | PLPP2 or LPIN1 or PLPP3 or LPIN3 or LPIN2 or PLPPR3 or PLPP4 or PLPP5 or PLPPR4 or PLPP1 or PLPPR2 | -
RCR14577 | DHAP + H+ + NADH => NAD+ + sn-glycerol-3-phosphate | compartment p | 1.1.1.8 | GPD1 or GPD1L | 17045662, 7772607
RCR10175 | (9E)-tetradecenoyl-CoA + sn-glycerol-3-phosphate => 1-acylglycerol-3P-9-tetrade + CoA | cytosol | 2.3.1.15 | GPAM or GPAT3 or GPAT4 or GPAT2 | -
RCR10176 | (7Z)-tetradecenoyl-CoA + sn-glycerol-3-phosphate => 1-acylglycerol-3P-7-tetrade + CoA | cytosol | 2.3.1.15 | GPAM or GPAT3 or GPAT4 or GPAT2 | -
RCR10177 | 5-tetradecenoyl-CoA + sn-glycerol-3-phosphate => 1-acylglycerol-3P-5-tetrade + CoA | cytosol | 2.3.1.15 | GPAM or GPAT3 or GPAT4 or GPAT2 | -
RCR10178 | 7-hexadecenoyl-CoA + sn-glycerol-3-phosphate => 1-acylglycerol-3P-7-hexade + CoA | cytosol | 2.3.1.15 | GPAM or GPAT3 or GPAT4 or GPAT2 | -
RCR10179 | (10Z)-heptadecenoyl-CoA + sn-glycerol-3-phosphate => 1-acylglycerol-3P-10-heptade + CoA | cytosol | 2.3.1.15 | GPAM or GPAT3 or GPAT4 or GPAT2 | -
RCR10180 | 9-heptadecenoyl-CoA + sn-glycerol-3-phosphate => 1-acylglycerol-3P-9-heptade + CoA | cytosol | 2.3.1.15 | GPAM or GPAT3 or GPAT4 or GPAT2 | -
RCR10181 | (13Z)-octadecenoyl-CoA + sn-glycerol-3-phosphate => 1-acylglycerol-3P-13-octade + CoA | cytosol | 2.3.1.15 | GPAM or GPAT3 or GPAT4 or GPAT2 | -
RCR10182 | cis-vaccenoyl-CoA + sn-glycerol-3-phosphate => 1-acylglycerol-3P-cis-vac + CoA | cytosol | 2.3.1.15 | GPAM or GPAT3 or GPAT4 or GPAT2 | -
RCR10183 | (9E)-octadecenoyl-CoA + sn-glycerol-3-phosphate => 1-acylglycerol-3P-9-octade + CoA | cytosol | 2.3.1.15 | GPAM or GPAT3 or GPAT4 or GPAT2 | -
RCR10184 | (7Z)-octadecenoyl-CoA + sn-glycerol-3-phosphate => 1-acylglycerol-3P-7-octade + CoA | cytosol | 2.3.1.15 | GPAM or GPAT3 or GPAT4 or GPAT2 | -
RCR10185 | (6Z,9Z)-octadecadienoyl-CoA + sn-glycerol-3-phosphate => 1-acylglycerol-3P-6,9-octa + CoA | cytosol | 2.3.1.15 | GPAM or GPAT3 or GPAT4 or GPAT2 | -
RCR10186 | (13Z)-eicosenoyl-CoA + sn-glycerol-3-phosphate => 1-acylglycerol-3P-13-eicose + CoA | cytosol | 2.3.1.15 | GPAM or GPAT3 or GPAT4 or GPAT2 | -
RCR10187 | (11Z)-eicosenoyl-CoA + sn-glycerol-3-phosphate => 1-acylglycerol-3P-11-eico + CoA | cytosol | 2.3.1.15 | GPAM or GPAT3 or GPAT4 or GPAT2 | -
RCR10188 | 9-eicosenoyl-CoA + sn-glycerol-3-phosphate => 1-acylglycerol-3P-9-eicose + CoA | cytosol | 2.3.1.15 | GPAM or GPAT3 or GPAT4 or GPAT2 | -
RCR10189 | (8Z,11Z)-eicosadienoyl-CoA + sn-glycerol-3-phosphate => 1-acylglycerol-3P-8,11-eico + CoA | cytosol | 2.3.1.15 | GPAM or GPAT3 or GPAT4 or GPAT2 | -
RCR10190 | (5Z,8Z,11Z)-eicosatrienoyl-CoA + sn-glycerol-3-phosphate => 1-acylglycerol-3P-5,8,11-eico + CoA | cytosol | 2.3.1.15 | GPAM or GPAT3 or GPAT4 or GPAT2 | -
RCR10191 | (13Z)-docosenoyl-CoA + sn-glycerol-3-phosphate => 1-acylglycerol-3P-13-docose + CoA | cytosol | 2.3.1.15 | GPAM or GPAT3 or GPAT4 or GPAT2 | -
RCR10192 | (11Z)-docosenoyl-CoA + sn-glycerol-3-phosphate => 1-acylglycerol-3P-11-docose + CoA | cytosol | 2.3.1.15 | GPAM or GPAT3 or GPAT4 or GPAT2 | -
RCR10193 | (15Z)-tetracosenoyl-CoA + sn-glycerol-3-phosphate => 1-acylglycerol-3P-15-tetra + CoA | cytosol | 2.3.1.15 | GPAM or GPAT3 or GPAT4 or GPAT2 | -
RCR10194 | (6Z,9Z,12Z,15Z)-octadecatetraenoyl-CoA + sn-glycerol-3-phosphate => 1-acylglycerol-3P-6,9,12,15-octa + CoA | cytosol | 2.3.1.15 | GPAM or GPAT3 or GPAT4 or GPAT2 | -
RCR10195 | (8Z,11Z,14Z,17Z)-eicosatetraenoyl-CoA + sn-glycerol-3-phosphate => 1-acylglycerol-3P-8,11,14,17-eico + CoA | cytosol | 2.3.1.15 | GPAM or GPAT3 or GPAT4 or GPAT2 | -
RCR10196 | (5Z,8Z,11Z,14Z,17Z)-eicosapentaenoyl-CoA + sn-glycerol-3-phosphate => 1-acylglycerol-3P-5,8,11,14,17-eico + CoA | cytosol | 2.3.1.15 | GPAM or GPAT3 or GPAT4 or GPAT2 | -
RCR10197 | (7Z,10Z,13Z,16Z,19Z)-docosapentaenoyl-CoA + sn-glycerol-3-phosphate => 1-acylglycerol-3P-7,10,13,16,19-docosa + CoA | cytosol | 2.3.1.15 | GPAM or GPAT3 or GPAT4 or GPAT2 | -
RCR10198 | (9Z,12Z,15Z,18Z,21Z)-tetracosapentaenoyl-CoA + sn-glycerol-3-phosphate => 1-acylglycerol-3P-9,12,15,18,21-tetra + CoA | cytosol | 2.3.1.15 | GPAM or GPAT3 or GPAT4 or GPAT2 | -
RCR10199 | (6Z,9Z,12Z,15Z,18Z,21Z)-tetracosahexaenoyl-CoA + sn-glycerol-3-phosphate => 1-acylglycerol-3P-6,9,12,15,18,21-tetra + CoA | cytosol | 2.3.1.15 | GPAM or GPAT3 or GPAT4 or GPAT2 | -
RCR10200 | (4Z,7Z,10Z,13Z,16Z,19Z)-docosahexaenoyl-CoA + sn-glycerol-3-phosphate => 1-acylglycerol-3P-4,7,10,13,16,19-doco + CoA | cytosol | 2.3.1.15 | GPAM or GPAT3 or GPAT4 or GPAT2 | -
RCR10201 | (11Z,14Z,17Z)-eicosatrienoyl-CoA + sn-glycerol-3-phosphate => 1-acylglycerol-3P-11,14,17-eico + CoA | cytosol | 2.3.1.15 | GPAM or GPAT3 or GPAT4 or GPAT2 | -
RCR10202 | 13,16,19-docosatrienoyl-CoA + sn-glycerol-3-phosphate => 1-acylglycerol-3P-13,16,19-doco + CoA | cytosol | 2.3.1.15 | GPAM or GPAT3 or GPAT4 or GPAT2 | -
RCR10203 | 10,13,16,19-docosatetraenoyl-CoA + sn-glycerol-3-phosphate => 1-acylglycerol-3P-10,13,16,19-doco + CoA | cytosol | 2.3.1.15 | GPAM or GPAT3 or GPAT4 or GPAT2 | -
RCR10204 | 12,15,18,21-tetracosatetraenoyl-CoA + sn-glycerol-3-phosphate => 1-acylglycerol-3P-12,15,18,21-tetra + CoA | cytosol | 2.3.1.15 | GPAM or GPAT3 or GPAT4 or GPAT2 | -
RCR10205 | arachidonyl-CoA + sn-glycerol-3-phosphate => 1-acylglycerol-3P-arach + CoA | cytosol | 2.3.1.15 | GPAM or GPAT3 or GPAT4 or GPAT2 | -
RCR10206 | (7Z,10Z,13Z,16Z)-docosatetraenoyl-CoA + sn-glycerol-3-phosphate => 1-acylglycerol-3P-7,10,13,16-docosa + CoA | cytosol | 2.3.1.15 | GPAM or GPAT3 or GPAT4 or GPAT2 | -
RCR10207 | (9Z,12Z,15Z,18Z)-tetracosatetraenoyl-CoA + sn-glycerol-3-phosphate => 1-acylglycerol-3P-9,12,15,18-tetraco + CoA | cytosol | 2.3.1.15 | GPAM or GPAT3 or GPAT4 or GPAT2 | -
RCR10208 | (6Z,9Z,12Z,15Z,18Z)-tetracosapentaenoyl-CoA + sn-glycerol-3-phosphate => 1-acylglycerol-3P-6,9,12,15,18-tetraco + CoA | cytosol | 2.3.1.15 | GPAM or GPAT3 or GPAT4 or GPAT2 | -
RCR10209 | (4Z,7Z,10Z,13Z,16Z)-docosapentaenoyl-CoA + sn-glycerol-3-phosphate => 1-acylglycerol-3P-4,7,10,13,16-docosa + CoA | cytosol | 2.3.1.15 | GPAM or GPAT3 or GPAT4 or GPAT2 | -
RCR10210 | (11Z,14Z)-eicosadienoyl-CoA + sn-glycerol-3-phosphate => 1-acylglycerol-3P-11,14-eicosa + CoA | cytosol | 2.3.1.15 | GPAM or GPAT3 or GPAT4 or GPAT2 | -
RCR10211 | (13Z,16Z)-docosadienoyl-CoA + sn-glycerol-3-phosphate => 1-acylglycerol-3P-13,16-docosa + CoA | cytosol | 2.3.1.15 | GPAM or GPAT3 or GPAT4 or GPAT2 | -
RCR10212 | 10,13,16-docosatrienoyl-CoA + sn-glycerol-3-phosphate => 1-acylglycerol-3P-10,13,16-docosa + CoA | cytosol | 2.3.1.15 | GPAM or GPAT3 or GPAT4 or GPAT2 | -
RCR10833 | lauroyl-CoA + sn-glycerol-3-phosphate => 1-acylglycerol-3P-laur + CoA | cytosol | 2.3.1.15 | GPAM or GPAT3 or GPAT4 or GPAT2 | -
RCR10834 | sn-glycerol-3-phosphate + tridecanoyl-CoA => 1-acylglycerol-3P-tridec + CoA | cytosol | 2.3.1.15 | GPAM or GPAT3 or GPAT4 or GPAT2 | -
RCR10835 | myristoyl-CoA + sn-glycerol-3-phosphate => 1-acylglycerol-3P-myrist + CoA | cytosol | 2.3.1.15 | GPAM or GPAT3 or GPAT4 or GPAT2 | -
RCR10836 | pentadecanoyl-CoA + sn-glycerol-3-phosphate => 1-acylglycerol-3P-pentade + CoA | cytosol | 2.3.1.15 | GPAM or GPAT3 or GPAT4 or GPAT2 | -
RCR10837 | palmitoyl-CoA + sn-glycerol-3-phosphate => 1-acylglycerol-3P-palm + CoA | cytosol | 2.3.1.15 | GPAM or GPAT3 or GPAT4 or GPAT2 | -
RCR10838 | palmitoleoyl-CoA + sn-glycerol-3-phosphate => 1-acylglycerol-3P-palmn + CoA | cytosol | 2.3.1.15 | GPAM or GPAT3 or GPAT4 or GPAT2 | -
RCR10839 | heptadecanoyl-CoA + sn-glycerol-3-phosphate => 1-acylglycerol-3P-heptade + CoA | cytosol | 2.3.1.15 | GPAM or GPAT3 or GPAT4 or GPAT2 | -
RCR10840 | sn-glycerol-3-phosphate + stearoyl-CoA => 1-acylglycerol-3P-stea + CoA | cytosol | 2.3.1.15 | GPAM or GPAT3 or GPAT4 or GPAT2 | -
RCR10841 | oleoyl-CoA + sn-glycerol-3-phosphate => 1-acylglycerol-3P-ol + CoA | cytosol | 2.3.1.15 | GPAM or GPAT3 or GPAT4 or GPAT2 | -
RCR10842 | nonadecanoyl-CoA + sn-glycerol-3-phosphate => 1-acylglycerol-3P-nanode + CoA | cytosol | 2.3.1.15 | GPAM or GPAT3 or GPAT4 or GPAT2 | -
RCR10843 | eicosanoyl-CoA + sn-glycerol-3-phosphate => 1-acylglycerol-3P-eico + CoA | cytosol | 2.3.1.15 | GPAM or GPAT3 or GPAT4 or GPAT2 | -
RCR10844 | sn-glycerol-3-phosphate + tetracosanoyl-CoA => 1-acylglycerol-3P-tetraco + CoA | cytosol | 2.3.1.15 | GPAM or GPAT3 or GPAT4 or GPAT2 | -
RCR10845 | gamma-linolenoyl-CoA + sn-glycerol-3-phosphate => 1-acylglycerol-3P-gamma-lin + CoA | cytosol | 2.3.1.15 | GPAM or GPAT3 or GPAT4 or GPAT2 | -
RCR13143 | heneicosanoyl-CoA + sn-glycerol-3-phosphate => 1-acylglycerol-3P-heneico + CoA | cytosol | 2.3.1.15 | GPAM or GPAT3 or GPAT4 or GPAT2 | -
RCR13144 | docosanoyl-CoA + sn-glycerol-3-phosphate => 1-acylglycerol-3P-docosa + CoA | cytosol | 2.3.1.15 | GPAM or GPAT3 or GPAT4 or GPAT2 | -
RCR13145 | sn-glycerol-3-phosphate + tricosanoyl-CoA => 1-acylglycerol-3P-trico + CoA | cytosol | 2.3.1.15 | GPAM or GPAT3 or GPAT4 or GPAT2 | -
RCR13146 | hexacosanoyl-CoA + sn-glycerol-3-phosphate => 1-acylglycerol-3P-hexacosa + CoA | cytosol | 2.3.1.15 | GPAM or GPAT3 or GPAT4 or GPAT2 | -
RCR13147 | hexacosenoyl-CoA + sn-glycerol-3-phosphate => 1-acylglycerol-3P-hexecose + CoA | cytosol | 2.3.1.15 | GPAM or GPAT3 or GPAT4 or GPAT2 | -
RCR13148 | linolenoyl-CoA + sn-glycerol-3-phosphate => 1-acylglycerol-3P-linolen + CoA | cytosol | 2.3.1.15 | GPAM or GPAT3 or GPAT4 or GPAT2 | -
RCR13149 | linoleoyl-CoA + sn-glycerol-3-phosphate => 1-acylglycerol-3P-lin + CoA | cytosol | 2.3.1.15 | GPAM or GPAT3 or GPAT4 or GPAT2 | -
RCR13150 | dihomo-gamma-linolenoyl-CoA + sn-glycerol-3-phosphate => 1-acylglycerol-3P-dihomo-gamma + CoA | cytosol | 2.3.1.15 | GPAM or GPAT3 or GPAT4 or GPAT2 | -
RCR14575 | DHAP + H+ + NADPH => NADP+ + sn-glycerol-3-phosphate | cytosol | 1.1.1.94 | GPD1 | -
RCR21050 | sn-glycerol-3-phosphate [cytosol] + ubiquinone [mitochondrion] => DHAP [cytosol] + ubiquinol [mitochondrion] | several | 1.1.5.3 | GPD2 | 11955283, 2115809, 2923620, 3338458, 340460, 8401296, 8549872, 8579375, 9171333, 9244403, 9559543
RCR14576 | DHAP + H+ + NADH => NAD+ + sn-glycerol-3-phosphate | cytosol | 1.1.1.8 | GPD1 or GPD1L | 11385633, 7772607
RCR14578 | DHAP + FADH2 => FAD + sn-glycerol-3-phosphate | cytosol | 1.1.5.3 | GPD2 | -

Genes: GPAM, GPAT3, GPAT4, GPAT2, PAFAH1B1, PAFAH1B2, ASPG, PAFAH1B3, PAFAH2, LPCAT1, LPCAT2, LPCAT4, AKR1A1, ADH5, ADH7, AKR1B1, ADH6, ADH4, ADH1B, ADH1C, AKR1B10, ADH1A, AGK, CDS1, CDS2, ABHD5, AGPAT4, MBOAT2, AGPAT1, AGPAT2, AGPAT5, MBOAT1, LCLAT1, AGPAT3, PLPP2, LPIN1, PLPP3, LPIN3, LPIN2, PLPPR3, PLPP4, PLPP5, PLPPR4, PLPP1, PLPPR2, PTDSS1, CEPT1, CHPT1, LPCAT3, LCAT, PEMT, ALDH2, ALDH9A1, ALDH3A2, ALDH7A1, ALDH1B1, PGS1, CRLS1, CDIPT, SELENOI, PISD, PLD1, PLD3, PLD2, PLD4, PLD6, CHKA, CHKB, PCYT1A, PCYT1B, ETNK2, ETNK1, PCYT2, CYP27A1, AGPS, PHOSPHO1, FAR1, FAR2, PLAAT3, PLA2G4B, PLA2G4E, PLA2G4F, PLA2G2D, PLA2G4D, PLA2G2E, PLA2G2C, PLA2G3, PLA2G1B, PLA2G2A, PLA2G4A, PLA2G5, PLA2G2F, PLA2G12A, PLA2G6, PLA2G10, PLA2G12B, PLA2G4C, JMJD7-PLA2G4B, PLB1, GPD1, GPD1L, GPD2, PTDSS2

Subsystem: Glycerolipid metabolism